Cardiolipin Biosynthesis CL(i-13:0/i-20:0/i-16:0/i-17:0) (SMP0059697, PW060639)

Organism: Homo sapiens
Category: Disease

Description
Cardiolipin (CL) is an important component of the inner mitochondrial membrane where it constitutes about 20% of the total lipid composition. It is essential for the optimal function of numerous enzymes that are involved in mitochondrial energy metabolism. (Wikipedia) Cardiolipin biosynthesis occurs mainly in the mitochondria, but there also exists an alternative synthesis route for CDP-diacylglycerol that takes place in the endoplasmic reticulum. This second route may supplement this pathway. All membrane-localized enzymes are coloured dark green in the image. First, dihydroxyacetone phosphate (or glycerone phosphate) from glycolysis is used by the cytosolic enzyme glycerol-3-phosphate dehydrogenase [NAD(+)] to synthesize sn-glycerol 3-phosphate. Second, the mitochondrial outer membrane enzyme glycerol-3-phosphate acyltransferase esterifies an acyl-group to the sn-1 position of sn-glycerol 3-phosphate to form 1-acyl-sn-glycerol 3-phosphate (lysophosphatidic acid or LPA). Third, the enzyme 1-acyl-sn-glycerol-3-phosphate acyltransferase converts LPA into phosphatidic acid (PA or 1,2-diacyl-sn-glycerol 3-phosphate) by esterifying an acyl-group to the sn-2 position of the glycerol backbone. PA is then transferred to the inner mitochondrial membrane to continue cardiolipin synthesis. Fourth, magnesium-dependent phosphatidate cytidylyltransferase catalyzes the conversion of PA into CDP-diacylglycerol. Fifth, CDP-diacylglycerol--glycerol-3-phosphate 3-phosphatidyltransferase synthesizes phosphatidylglycerophosphate (PGP). Sixth, phosphatidylglycerophosphatase and protein-tyrosine phosphatase dephosphorylates PGP to form phosphatidylglycerol (PG). Last, cardiolipin synthase catalyzes the synthesis of cardiolipin by transferring a phosphatidyl group from a second CDP-diacylglycerol to PG. It requires a divalent metal cation cofactor. Newly synthesized cardiolipins undergo remodeling, a process carried out by the enzyme tafazzin. A mutated tafazzin gene disrupts this post-synthetic remodeling and causes Barth syndrome (BTHS), an X-linked human disease (PMID: 16973164). BTHS patients seem to lack acyl specificity and consequently, many potential cardiolipin species can exist (PMID: 16226238).

Reactions
1. NADH + Dihydroxyacetone phosphate + Hydrogen Ion => NAD + Glycerol 3-phosphate; enzyme: Glycerol-3-phosphate dehydrogenase [NAD(+)], cytoplasmic (GPD1)
2. Isotridecanoyl-CoA + Glycerol 3-phosphate => Coenzyme A + LPA(i-13:0/0:0); enzyme: Glycerol-3-phosphate acyltransferase 1, mitochondrial (GPAM)
3. LPA(i-13:0/0:0) + Isoeicosanoyl-CoA => Coenzyme A + PA(i-13:0/i-20:0); enzyme: 1-acyl-sn-glycerol-3-phosphate acyltransferase epsilon (AGPAT5)
4. Cytidine triphosphate + PA(i-13:0/i-20:0) => CDP-DG(i-13:0/i-20:0) + Pyrophosphate; enzyme: Phosphatidate cytidylyltransferase 2 (CDS2); EC 2.7.7.41
5. CDP-DG(i-13:0/i-20:0) + Glycerol 3-phosphate => Cytidine monophosphate + PGP(i-13:0/i-20:0); enzyme: CDP-diacylglycerol--glycerol-3-phosphate 3-phosphatidyltransferase, mitochondrial (PGS1); EC 2.7.8.5
6. Water + PGP(i-13:0/i-20:0) => PG(i-13:0/i-20:0) + Phosphate; enzyme: Phosphatidylglycerophosphatase and protein-tyrosine phosphatase 1 (PTPMT1)
7. PG(i-13:0/i-20:0) + CDP-DG(i-16:0/i-17:0) => Cytidine monophosphate + CL(i-13:0/i-20:0/i-16:0/i-17:0); enzyme: Cardiolipin synthase (CRLS1)

Linked pathways
Glycolysis via Dihydroxyacetone phosphate

Proteins
Phosphatidate cytidylyltransferase 2 (CDS2, O95674); Cardiolipin synthase (CRLS1, Q9UJA2); CDP-diacylglycerol--glycerol-3-phosphate 3-phosphatidyltransferase, mitochondrial (PGS1, Q32NB8); Glycerol-3-phosphate acyltransferase 1, mitochondrial (GPAM, Q9HCL2); Glycerol-3-phosphate dehydrogenase [NAD(+)], cytoplasmic (GPD1, P21695); Phosphatidylglycerophosphatase and protein-tyrosine phosphatase 1 (PTPMT1, Q8WUK0); 1-acyl-sn-glycerol-3-phosphate acyltransferase epsilon (AGPAT5, Q9NUQ2)

Metabolites
CDP-DG(i-13:0/i-20:0); CDP-DG(i-16:0/i-17:0); CL(i-13:0/i-20:0/i-16:0/i-17:0); Coenzyme A; Cytidine monophosphate; Cytidine triphosphate; Dihydroxyacetone phosphate; Glycerol 3-phosphate; Hydrogen Ion; Isoeicosanoyl-CoA; Isotridecanoyl-CoA; LPA(i-13:0/0:0); NAD; NADH; PA(i-13:0/i-20:0); PG(i-13:0/i-20:0); PGP(i-13:0/i-20:0); Phosphate; Pyrophosphate; Water

References
PMID 16678169, PMID 21173190, PMID 22409430, PMID 18238778, PMID 16460752, PMID 24549054, PMID 7772607, PMID 14702039, PMID 17974005